Mycolic acid biosynthesis - Microbacterium sp. 1.5R
KEGG pathway micr00074
Organism: Microbacterium sp. 1.5R (Prokaryotes > Bacteria > Actinomycetota > Microbacterium)
Genes are placed on KEGG's reference pathway by orthology. The organism may not use every step.
Class: Metabolism > Lipid metabolism

Reactions:
- Acetyl-CoA => Malonyl-CoA. ATP + Acetyl-CoA + HCO3- <=> ADP + Orthophosphate + Malonyl-CoA (R00742, EC 6.4.1.2). Catalysed by acetyl-CoA/propionyl-CoA/long-chain acyl-CoA carboxylase, biotin carboxylase, biotin carboxyl carrier protein: BMW26_02035, BMW26_11420.
- Malonyl-CoA + Acyl-carrier protein => Malonyl-[acyl-carrier protein]. Malonyl-CoA + Acyl-carrier protein <=> CoA + Malonyl-[acyl-carrier protein] (R01626, EC 2.3.1.39). Catalysed by [acyl-carrier-protein] S-malonyltransferase: BMW26_09580.
- Very-long-chain acyl-CoA => Very-long-chain alpha-carboxyacyl-CoA. ATP + Very-long-chain acyl-CoA + HCO3- <=> ADP + Orthophosphate + Very-long-chain alpha-carboxyacyl-CoA (R13256, EC 6.4.1.-). Catalysed by acetyl-CoA/propionyl-CoA/long-chain acyl-CoA carboxylase, biotin carboxylase, biotin carboxyl carrier protein: BMW26_02035, BMW26_11420; propionyl-CoA/long-chain acyl-CoA carboxylase carboxyl transferase subunit: BMW26_11380.
- Apo-[acyl-carrier protein] => Acyl-carrier protein. CoA + Apo-[acyl-carrier protein] <=> Adenosine 3',5'-bisphosphate + Acyl-carrier protein (R01625, EC 2.7.8.7). Catalysed by holo-[acyl-carrier protein] synthase: BMW26_04065.

Other genes on the map:
- BMW26_09590: acyl carrier protein [K02078]
